One subsystem of Phycisphaera-mikurensis (paromita98/RECONSTRUCTION-OF-GENOME-SCALE-METABOLIC-MODEL), a genome-scale metabolic model of Phycisphaera mikurensis: 18 reactions.

1. Tryptamine:oxygen oxidoreductase(deaminating)(flavin-containing), EC 1.4.3.4, 1.4.3.9
   H2O + O2 + Tryptamine => H2O2 + NH3 + Indoleacetaldehyde  (cytosol)
   KEGG R02173; MetaNetX MNXR104952

2. Tyramine:oxygen oxidoreductase(deaminating)(flavin-containing), EC 1.4.3.4, 1.4.3.9
   H2O + O2 + Tyramine => H2O2 + NH3 + 4-Hydroxyphenylacetaldehyde  (cytosol)
   KEGG R02382; MetaNetX MNXR104996

3. Aminoacetone:oxygen oxidoreductase(deaminating)(flavin-containing), EC 1.4.3.4, 1.4.3.9
   H2O + O2 + Aminoacetone => H2O2 + NH3 + 2-Oxopropanal  (cytosol)
   KEGG R02529; MetaNetX MNXR95149

4. 4-[(1R)-2-Amino-1-hydroxyethyl]-1,2-benzenediol:oxygen oxidoreductase(deaminating)(flavin-containing), EC 1.4.3.4, 1.4.3.9
   H2O + O2 + Arterenol => H2O2 + NH3 + 3,4-Dihydroxymandelaldehyde  (cytosol)
   KEGG R02532; MetaNetX MNXR94988

5. Phenethylamine:oxygen oxidoreductase (deaminating), EC 1.4.3.4, 1.4.3.9
   H2O + O2 + Phenethylamine => H2O2 + NH3 + alpha-Tolualdehyde  (cytosol)
   KEGG R02613; MetaNetX MNXR102461

6. 5-Hydroxytryptamine:oxygen oxidoreductase(deaminating)(flavin-containing), EC 1.4.3.4, 1.4.3.9
   H2O + O2 + Serotonin => H2O2 + NH3 + 5-Hydroxyindoleacetaldehyde  (cytosol)
   KEGG R02908; MetaNetX MNXR95082

7. 4-[(1R)-1-Hydroxy-2-(methylamino)ethyl]-1,2-benzenediol:oxygen oxidoreductase(deaminating)(flavin-containing), EC 1.4.3.4, 1.4.3.9
   H2O + O2 + L-Adrenaline => H2O2 + Methanamine + 3,4-Dihydroxymandelaldehyde  (cytosol)
   KEGG R02919; MetaNetX MNXR107825

8. N-Acetylputrescine:oxygen oxidoreductase(deaminating)(flavin-containing), EC 1.4.3.4, 1.4.3.9
   H2O + O2 + N-Acetylputrescine => H2O2 + NH3 + N4-Acetylaminobutanal  (cytosol)
   KEGG R04025; MetaNetX MNXR95900

9. 4-(2-Aminoethyl)-1,2-benzenediol:oxygen oxidoreductase(deaminating)(flavin-containing), EC 1.4.3.4, 1.4.3.9
   H2O + O2 + Dopamine => H2O2 + NH3 + Protocatechuatealdehyde  (cytosol)
   KEGG R04300; MetaNetX MNXR94989

10. N-Methylhistamine:oxygen oxidoreductase (deaminating) (copper-containing), EC 1.4.3.4, 1.4.3.9
   H2O + O2 + 3-Methylhistamine => H2O2 + NH3 + Methylimidazoleacetaldehyde  (cytosol)
   KEGG R04674; MetaNetX MNXR109037

11. 3-Methoxytyramine:oxygen oxidoreductase (deaminating) (copper-containing), EC 1.4.3.4, 1.4.3.9
   H2O + O2 + 3-Methoxytyramine => H2O2 + NH3 + 3-Methoxy-4-hydroxyphenylacetaldehyde  (cytosol)
   KEGG R04890; MetaNetX MNXR94931

12. L-Normetanephrine:oxygen oxidoreductase (deaminating) (copper-containing), EC 1.4.3.4, 1.4.3.9
   H2O + O2 + L-Normetanephrine => H2O2 + NH3 + 3-Methoxy-4-hydroxyphenylglycolaldehyde  (cytosol)
   KEGG R04893; MetaNetX MNXR109198

13. L-Metanephrine:oxygen oxidoreductase (deaminating) (flavin-containing), EC 1.4.3.4, 1.4.3.9
   H2O + O2 + L-Metanephrine => H2O2 + Methanamine + 3-Methoxy-4-hydroxyphenylglycolaldehyde  (cytosol)
   KEGG R04894; MetaNetX MNXR109199

14. 3-Hydroxykynurenamine:oxygen oxidoreductase(deaminating)(flavin-containing), EC 1.4.3.4, 1.4.3.9
   O2 + 3-Hydroxykynurenamine => H2O2 + NH3 + Quinoline-4,8-diol  (cytosol)
   KEGG R04907; MetaNetX MNXR94907

15. 5-Hydroxykynurenamine:oxygen oxidoreductase(deaminating)(flavin-containing), EC 1.4.3.4, 1.4.3.9
   O2 + 5-Hydroxykynurenamine => H2O2 + NH3 + Quinoline-4,6-diol  (cytosol)

16. didemethylcitalopram:oxygen oxidoreductase(deaminating)(flavin-containing), EC 1.4.3.4, 1.4.3.9
   H2O + O2 + Didemethylcitalopram => H2O2 + NH3 + Citalopram aldehyde  (cytosol)
   KEGG R08348; MetaNetX MNXR97217

17. Citalopram:oxygen oxidoreductase(deaminating)(flavin-containing), EC 1.4.3.4, 1.4.3.9
   H2O + O2 + Citalopram => H2O2 + Citalopram aldehyde + (CH3)2NH  (cytosol)
   KEGG R08346; MetaNetX MNXR111897

18. Demethylcitalopram:oxygen oxidoreductase(deaminating)(flavin-containing), EC 1.4.3.4, 1.4.3.9
   H2O + O2 + Demethylcitalopram => H2O2 + Methanamine + Citalopram aldehyde  (cytosol)
   KEGG R08347; MetaNetX MNXR111898

Subsystem: L-tryptophan degradation VI (via tryptamine)